Propanoate metabolism in Subdoligranulum variabile DSM 15176
Subsystem of . (ModelSEED/MicrobiomeNotebooks), a genome-scale metabolic model of Subdoligranulum variabile DSM 15176. It holds 7 reactions and 8 genes.
The model file names no subsystems; reactions are grouped by the subsystem or pathway that their identifiers have in BiGG, VMH, KEGG or MetaCyc, so a group may be only a fragment of its pathway.

- H+ + D-methylmalonyl-CoA → CO2 + Propionyl-CoA in the cytosol. (S)-methylmalonyl-CoA carboxy-lyase (propanoyl-CoA-forming) (EC 4.1.1.41, 4.1.1.94, 7.2.4.3), encoded by LNLACP_00495.
- Phosphate + Propionyl-CoA ⇌ CoA + Propionyl phosphate in the cytosol. propanoyl-CoA:phosphate propanoyltransferase (EC 2.3.1.-, 2.3.1.222, 2.3.1.8), encoded by LNLACP_00595.
- Formate + Propionyl-CoA → CoA + 2-Oxobutyrate in the cytosol. propanoyl-CoA:formate C-propanoyltransferase (EC 2.3.1.-, 2.3.1.54), no gene assigned.
- CoA + 2-Oxobutyrate + 2 Oxidizedferredoxin → CO2 + H+ + Propionyl-CoA + 2 Reducedferredoxin in the cytosol. 2-oxobutanoate:ferredoxin 2-oxidoreductase (CoA-propanoylating) (EC 1.2.7.1, 1.2.7.2), encoded by LNLACP_07375.
- Glycerone-phosphate → Phosphate + 2-Oxopropanal in the cytosol. glycerone-phosphate phosphate-lyase (methylglyoxal-forming) (EC 4.2.3.3), encoded by LNLACP_03480 or LNLACP_04435.
- NAD + 1,2-Propanediol ⇌ NADH + H+ + L-Lactaldehyde in the cytosol. Propane-1,2-diol:NAD+ oxidoreductase (EC 1.1.1.77), encoded by LNLACP_00085.
- NADH + H+ + Propanal ⇌ NAD + Optal in the cytosol. Propane-1,3-diol:NAD+ 1-oxidoreductase (EC 1.1.1.1, 1.1.1.202), encoded by LNLACP_04765 or LNLACP_04920.